One subsystem of Nostoc-punctiforme (paromita98/RECONSTRUCTION-OF-GENOME-SCALE-METABOLIC-MODEL), a genome-scale metabolic model of Nostoc punctiforme: 3 reactions and 1 gene.

reaction | equation | compartment | EC | gene rule | PMID
Oxalate:CoA ligase (AMP-forming) | ATP + CoA + Oxalate → PPi + AMP + Oxalyl-CoA | cytosol | 6.2.1.8 | NC_010628_1_5931837_5930827 | -
oxalyl-CoA carboxy-lyase (formyl-CoA-forming) | H+ + Oxalyl-CoA → CO2 + Formyl-CoA | cytosol | 4.1.1.8 | - | -
Formyl-CoA hydrolase | H2O + Formyl-CoA → 2 H+ + CoA + Formate | cytosol | 3.1.2.10 | - | -

Subsystem: oxalate degradation VI